Histidine metabolism in an organism or community that the file does not name
Subsystem of HOT1A3_Majority_nogap_model_SEED_model (wosnat/HOT1A3-model), a genome-scale metabolic model of an organism or community that the file does not name. It holds 17 reactions and 21 genes.
The model file names no subsystems; reactions are grouped by the subsystem or pathway that their identifiers have in BiGG, VMH, KEGG or MetaCyc, so a group may be only a fragment of its pathway.

1. 5-Amino-2-oxopentanoate:2-oxoglutarate aminotransferase, EC 2.6.1.9
   2-Oxoglutarate + L-histidinol-phosphate <-> L-Glutamate + imidazole acetol-phosphate  (cytosol_0)
   Genes: ACZ81_RS12715 or ACZ81_RS11420 or ACZ81_RS16165

2. N-Formimino-L-glutamate formiminohydrolase, EC 3.5.3.8
   L-Glutamate + Formamide -> H2O + N-Formimino-L-glutamate  (cytosol_0)
   Genes: ACZ81_RS04155

3. 1 5 phospho D ribosyl ATP diphosphate phospho alpha D ribosyl transferase, EC 2.4.2.17
   ATP + PRPP -> PPi + H+ + Phosphoribosyl-ATP  (cytosol_0)
   Genes: ACZ81_RS12705

4. L-Histidinol-phosphate phosphohydrolase, EC 3.1.3.15
   H2O + L-histidinol-phosphate -> Phosphate + L-Histidinol  (cytosol_0)
   Genes: ACZ81_RS12720

5. L-Histidinol:NAD+ oxidoreductase, EC 1.1.1.23
   NAD + L-Histidinol <-> NADH + H+ + L-Histidinal  (cytosol_0)
   Genes: ACZ81_RS12710

6. L-Histidinal:NAD+ oxidoreductase, EC 1.1.1.23
   H2O + NAD + L-Histidinal -> NADH + 2 H+ + L-Histidine  (cytosol_0)
   Genes: ACZ81_RS12710

7. L histidine ammonia lyase urocanate forming, EC 4.3.1.3
   L-Histidine -> NH3 + Urocanate  (cytosol_0)
   Genes: ACZ81_RS04175

8. 4,5-Dihydro-4-oxo-5-imidazolepropanoate hydro-lyase, EC 4.2.1.49
   H+ + 4-Imidazolone-5-propanoate <-> H2O + Urocanate  (cytosol_0)
   Genes: ACZ81_RS04170

9. S adenosyl L methionine L histidine N methyltransferase, EC 2.1.1.-
   S-Adenosyl-homocysteine + H+ + 1-Methylhistidine <-> S-Adenosyl-L-methionine + L-Histidine  (cytosol_0)
   Genes: ACZ81_RS08365

10. 1-(5-phospho-D-ribosyl)-AMP 1,6-hydrolase, EC 3.5.4.19
   H2O + Phosphoribosyl-AMP <-> phosphoribosylformiminoaicar-phosphate  (cytosol_0)
   Genes: ACZ81_RS12740

11. N 5 Phospho D ribosylformimino 5 amino 1 5 phospho D ribosyl 4 imidazolecarboxamide ketol isomerase, EC 5.3.1.16
   H+ + phosphoribosylformiminoaicar-phosphate <-> phosphoribulosylformimino-AICAR-phosphate  (cytosol_0)
   Genes: ACZ81_RS12730

12. Imidazole-glycerol-3-phosphate synthase, EC 2.4.2.-, 4.1.3.-, 4.3.2.10
   L-Glutamine + phosphoribulosylformimino-AICAR-phosphate -> L-Glutamate + 2 H+ + D-erythro-imidazol-glycerol-phosphate + AICAR  (cytosol_0)
   Genes: ACZ81_RS12725 or ACZ81_RS12735

13. D-erythro-1-(Imidazol-4-yl)glycerol 3-phosphate hydro-lyase, EC 4.2.1.19
   D-erythro-imidazol-glycerol-phosphate -> H2O + imidazole acetol-phosphate  (cytosol_0)
   Genes: ACZ81_RS12720

14. beta-Alanyl-N(pai)-methyl-L-histidine hydrolase, EC 3.4.13.20, 3.4.13.5
   H2O + Anserine <-> beta-Alanine + 1-Methylhistidine  (cytosol_0)
   Genes: ACZ81_RS07140

15. 4-imidazolone-5-propanoate amidohydrolase, EC 3.5.2.7
   H2O + H+ + 4-Imidazolone-5-propanoate -> N-Formimino-L-glutamate  (cytosol_0)
   Genes: ACZ81_RS04160

16. Imidazole acetaldehyde:NAD+ oxidoreductase, EC 1.2.1.3
   H2O + NAD + Imidazole acetaldehyde -> NADH + 2 H+ + 4-Imidazoleacetate  (cytosol_0)
   Genes: ACZ81_RS02375

17. rxn01551, EC 2.3.1.-
   Acetyl-CoA + Histamine -> CoA + H+ + 4-(beta-Acetylaminoethyl)imidazole  (cytosol_0)
   Genes: ACZ81_RS13790 or ACZ81_RS04785 or ACZ81_RS05590 or ACZ81_RS05380

Genes: ACZ81_RS12715, ACZ81_RS11420, ACZ81_RS16165, ACZ81_RS04175, ACZ81_RS12705, ACZ81_RS12720, ACZ81_RS12710, ACZ81_RS12740, ACZ81_RS07140, ACZ81_RS12730, ACZ81_RS04160, ACZ81_RS12725, ACZ81_RS12735, ACZ81_RS02375, ACZ81_RS04155, ACZ81_RS04170, ACZ81_RS13790, ACZ81_RS04785, ACZ81_RS05590, ACZ81_RS05380, ACZ81_RS08365